Pathway: Metabolic pathways - Lawsonia intracellularis N343 (part 1 of 4)
KEGG pathway lir01100
Organism: Lawsonia intracellularis N343 (Prokaryotes > Bacteria > Thermodesulfobacteriota > Lawsonia)
Derived from the reference map by orthology, which does not show that the pathway is active here.
Class: Pathway map

[Fatty acid biosynthesis, elongation (module M00083, complete in this genome)]
1) Acetyl-[acyl-carrier protein] + Malonyl-[acyl-carrier protein] <=> Acetoacetyl-[acp]. Acetyl-[acyl-carrier protein] + Malonyl-[acyl-carrier protein] <=> Acetoacetyl-[acp] + CO2 + Acyl-carrier protein (R04355, EC 2.3.1.179). Catalysed by 3-oxoacyl-[acyl-carrier-protein] synthase II: LAW_00160.
2) Acetoacetyl-[acp] <=> (3R)-3-Hydroxybutanoyl-[acyl-carrier protein]. (3R)-3-Hydroxybutanoyl-[acyl-carrier protein] + NADP+ <=> Acetoacetyl-[acp] + NADPH + H+ (R04533, EC 1.1.1.100). Catalysed by 3-oxoacyl-[acyl-carrier protein] reductase: fabG (LAW_00162), LAW_00435.
3) (3R)-3-Hydroxybutanoyl-[acyl-carrier protein] <=> But-2-enoyl-[acyl-carrier protein]. (3R)-3-Hydroxybutanoyl-[acyl-carrier protein] <=> But-2-enoyl-[acyl-carrier protein] + H2O (R04428, EC 4.2.1.59). Catalysed by 3-hydroxyacyl-[acyl-carrier-protein] dehydratase: fabZ (LAW_01058).
4) But-2-enoyl-[acyl-carrier protein] <=> Butyryl-[acp]. Butyryl-[acp] + NAD+ <=> But-2-enoyl-[acyl-carrier protein] + NADH + H+ (R04429, EC 1.3.1.9). Catalysed by enoyl-[acyl-carrier protein] reductase I: fabI (LAW_00363). Alternatively: Butyryl-[acp] + NADP+ <=> But-2-enoyl-[acyl-carrier protein] + NADPH + H+ (R04430, EC 1.3.1.10). Catalysed by enoyl-[acyl-carrier protein] reductase I: fabI.
5) Butyryl-[acp] + Malonyl-[acyl-carrier protein] <=> 3-Oxohexanoyl-[acp]. Butyryl-[acp] + Malonyl-[acyl-carrier protein] <=> 3-Oxohexanoyl-[acp] + CO2 + Acyl-carrier protein (R04952, EC 2.3.1.179). Catalysed by 3-oxoacyl-[acyl-carrier-protein] synthase II: LAW_00160.
6) 3-Oxohexanoyl-[acp] <=> (3R)-3-Hydroxyhexanoyl-[acyl-carrier protein]. (3R)-3-Hydroxyhexanoyl-[acyl-carrier protein] + NADP+ <=> 3-Oxohexanoyl-[acp] + NADPH + H+ (R04953, EC 1.1.1.100). Catalysed by 3-oxoacyl-[acyl-carrier protein] reductase: fabG, LAW_00435.
7) (3R)-3-Hydroxyhexanoyl-[acyl-carrier protein] <=> trans-Hex-2-enoyl-[acp]. (3R)-3-Hydroxyhexanoyl-[acyl-carrier protein] <=> trans-Hex-2-enoyl-[acp] + H2O (R04954, EC 4.2.1.59). Catalysed by 3-hydroxyacyl-[acyl-carrier-protein] dehydratase: fabZ.
8) trans-Hex-2-enoyl-[acp] <=> Hexanoyl-[acp]. Hexanoyl-[acp] + NAD+ <=> trans-Hex-2-enoyl-[acp] + NADH + H+ (R04955, EC 1.3.1.9). Catalysed by enoyl-[acyl-carrier protein] reductase I: fabI. Alternatively: Hexanoyl-[acp] + NADP+ <=> trans-Hex-2-enoyl-[acp] + NADPH + H+ (R04956, EC 1.3.1.10). Catalysed by enoyl-[acyl-carrier protein] reductase I: fabI.
9) Hexanoyl-[acp] + Malonyl-[acyl-carrier protein] <=> 3-Oxooctanoyl-[acp]. Hexanoyl-[acp] + Malonyl-[acyl-carrier protein] <=> 3-Oxooctanoyl-[acp] + CO2 + Acyl-carrier protein (R04957, EC 2.3.1.179). Catalysed by 3-oxoacyl-[acyl-carrier-protein] synthase II: LAW_00160.
10) 3-Oxooctanoyl-[acp] <=> (3R)-3-Hydroxyoctanoyl-[acyl-carrier protein]. (3R)-3-Hydroxyoctanoyl-[acyl-carrier protein] + NADP+ <=> 3-Oxooctanoyl-[acp] + NADPH + H+ (R04536, EC 1.1.1.100). Catalysed by 3-oxoacyl-[acyl-carrier protein] reductase: fabG, LAW_00435.
11) (3R)-3-Hydroxyoctanoyl-[acyl-carrier protein] <=> trans-Oct-2-enoyl-[acp]. (3R)-3-Hydroxyoctanoyl-[acyl-carrier protein] <=> trans-Oct-2-enoyl-[acp] + H2O (R04537, EC 4.2.1.59). Catalysed by 3-hydroxyacyl-[acyl-carrier-protein] dehydratase: fabZ.
12) trans-Oct-2-enoyl-[acp] <=> Octanoyl-[acp]. Octanoyl-[acp] + NAD+ <=> trans-Oct-2-enoyl-[acp] + NADH + H+ (R04958, EC 1.3.1.9). Catalysed by enoyl-[acyl-carrier protein] reductase I: fabI. Alternatively: Octanoyl-[acp] + NADP+ <=> trans-Oct-2-enoyl-[acp] + NADPH + H+ (R04959, EC 1.3.1.10). Catalysed by enoyl-[acyl-carrier protein] reductase I: fabI.
13) Octanoyl-[acp] + Malonyl-[acyl-carrier protein] <=> 3-Oxodecanoyl-[acp]. Octanoyl-[acp] + Malonyl-[acyl-carrier protein] <=> 3-Oxodecanoyl-[acp] + CO2 + Acyl-carrier protein (R04960, EC 2.3.1.179). Catalysed by 3-oxoacyl-[acyl-carrier-protein] synthase II: LAW_00160.
14) 3-Oxodecanoyl-[acp] <=> (3R)-3-Hydroxydecanoyl-[acyl-carrier protein]. (3R)-3-Hydroxydecanoyl-[acyl-carrier protein] + NADP+ <=> 3-Oxodecanoyl-[acp] + NADPH (R04534, EC 1.1.1.100). Catalysed by 3-oxoacyl-[acyl-carrier protein] reductase: fabG, LAW_00435.
15) (3R)-3-Hydroxydecanoyl-[acyl-carrier protein] <=> trans-Dec-2-enoyl-[acp]. (3R)-3-Hydroxydecanoyl-[acyl-carrier protein] <=> trans-Dec-2-enoyl-[acp] + H2O (R04535, EC 4.2.1.59). Catalysed by 3-hydroxyacyl-[acyl-carrier-protein] dehydratase: fabZ.
16) trans-Dec-2-enoyl-[acp] <=> Decanoyl-[acp]. Decanoyl-[acp] + NAD+ <=> trans-Dec-2-enoyl-[acp] + NADH + H+ (R04961, EC 1.3.1.9). Catalysed by enoyl-[acyl-carrier protein] reductase I: fabI. Alternatively: Decanoyl-[acp] + NADP+ <=> trans-Dec-2-enoyl-[acp] + NADPH + H+ (R04962, EC 1.3.1.10). Catalysed by enoyl-[acyl-carrier protein] reductase I: fabI.
17) Decanoyl-[acp] + Malonyl-[acyl-carrier protein] <=> 3-Oxododecanoyl-[acp]. Decanoyl-[acp] + Malonyl-[acyl-carrier protein] <=> 3-Oxododecanoyl-[acp] + CO2 + Acyl-carrier protein (R04963, EC 2.3.1.179). Catalysed by 3-oxoacyl-[acyl-carrier-protein] synthase II: LAW_00160.
18) 3-Oxododecanoyl-[acp] <=> (3R)-3-Hydroxydodecanoyl-[acyl-carrier protein]. (3R)-3-Hydroxydodecanoyl-[acyl-carrier protein] + NADP+ <=> 3-Oxododecanoyl-[acp] + NADPH + H+ (R04964, EC 1.1.1.100). Catalysed by 3-oxoacyl-[acyl-carrier protein] reductase: fabG, LAW_00435.
19) (3R)-3-Hydroxydodecanoyl-[acyl-carrier protein] <=> trans-Dodec-2-enoyl-[acp]. (3R)-3-Hydroxydodecanoyl-[acyl-carrier protein] <=> trans-Dodec-2-enoyl-[acp] + H2O (R04965, EC 4.2.1.59). Catalysed by 3-hydroxyacyl-[acyl-carrier-protein] dehydratase: fabZ.
20) trans-Dodec-2-enoyl-[acp] <=> Dodecanoyl-[acyl-carrier protein]. Dodecanoyl-[acyl-carrier protein] + NAD+ <=> trans-Dodec-2-enoyl-[acp] + NADH + H+ (R04724, EC 1.3.1.9). Catalysed by enoyl-[acyl-carrier protein] reductase I: fabI. Alternatively: Dodecanoyl-[acyl-carrier protein] + NADP+ <=> trans-Dodec-2-enoyl-[acp] + NADPH + H+ (R04725, EC 1.3.1.10). Catalysed by enoyl-[acyl-carrier protein] reductase I: fabI.
21) Dodecanoyl-[acyl-carrier protein] + Malonyl-[acyl-carrier protein] <=> 3-Oxotetradecanoyl-[acp]. Dodecanoyl-[acyl-carrier protein] + Malonyl-[acyl-carrier protein] <=> 3-Oxotetradecanoyl-[acp] + CO2 + Acyl-carrier protein (R04726, EC 2.3.1.179). Catalysed by 3-oxoacyl-[acyl-carrier-protein] synthase II: LAW_00160.
22) 3-Oxotetradecanoyl-[acp] <=> (3R)-3-Hydroxytetradecanoyl-[acyl-carrier protein]. (3R)-3-Hydroxytetradecanoyl-[acyl-carrier protein] + NADP+ <=> 3-Oxotetradecanoyl-[acp] + NADPH + H+ (R04566, EC 1.1.1.100). Catalysed by 3-oxoacyl-[acyl-carrier protein] reductase: fabG, LAW_00435.
23) (3R)-3-Hydroxytetradecanoyl-[acyl-carrier protein] <=> trans-Tetradec-2-enoyl-[acp]. (3R)-3-Hydroxytetradecanoyl-[acyl-carrier protein] <=> trans-Tetradec-2-enoyl-[acp] + H2O (R04568, EC 4.2.1.59). Catalysed by 3-hydroxyacyl-[acyl-carrier-protein] dehydratase: fabZ.
24) trans-Tetradec-2-enoyl-[acp] <=> Tetradecanoyl-[acp]. Tetradecanoyl-[acp] + NAD+ <=> trans-Tetradec-2-enoyl-[acp] + NADH + H+ (R04966, EC 1.3.1.9). Catalysed by enoyl-[acyl-carrier protein] reductase I: fabI. Alternatively: Tetradecanoyl-[acp] + NADP+ <=> trans-Tetradec-2-enoyl-[acp] + NADPH + H+ (R04967, EC 1.3.1.10). Catalysed by enoyl-[acyl-carrier protein] reductase I: fabI.
25) Tetradecanoyl-[acp] + Malonyl-[acyl-carrier protein] <=> 3-Oxohexadecanoyl-[acp]. Tetradecanoyl-[acp] + Malonyl-[acyl-carrier protein] <=> 3-Oxohexadecanoyl-[acp] + CO2 + Acyl-carrier protein (R04968, EC 2.3.1.179). Catalysed by 3-oxoacyl-[acyl-carrier-protein] synthase II: LAW_00160.
26) 3-Oxohexadecanoyl-[acp] <=> (3R)-3-Hydroxypalmitoyl-[acyl-carrier protein]. (3R)-3-Hydroxypalmitoyl-[acyl-carrier protein] + NADP+ <=> 3-Oxohexadecanoyl-[acp] + NADPH + H+ (R04543, EC 1.1.1.100). Catalysed by 3-oxoacyl-[acyl-carrier protein] reductase: fabG, LAW_00435.
27) (3R)-3-Hydroxypalmitoyl-[acyl-carrier protein] <=> trans-Hexadec-2-enoyl-[acp]. (3R)-3-Hydroxypalmitoyl-[acyl-carrier protein] <=> trans-Hexadec-2-enoyl-[acp] + H2O (R04544, EC 4.2.1.59). Catalysed by 3-hydroxyacyl-[acyl-carrier-protein] dehydratase: fabZ.
28) trans-Hexadec-2-enoyl-[acp] <=> Hexadecanoyl-[acp]. Hexadecanoyl-[acp] + NAD+ <=> trans-Hexadec-2-enoyl-[acp] + NADH + H+ (R04969, EC 1.3.1.9). Catalysed by enoyl-[acyl-carrier protein] reductase I: fabI. Alternatively: Hexadecanoyl-[acp] + NADP+ <=> trans-Hexadec-2-enoyl-[acp] + NADPH + H+ (R04970, EC 1.3.1.10). Catalysed by enoyl-[acyl-carrier protein] reductase I: fabI.

[Glycolysis (Embden-Meyerhof pathway), glucose => pyruvate (module M00001, complete in this genome)]
1) alpha-D-Glucose <=> alpha-D-Glucose 6-phosphate. ATP + alpha-D-Glucose <=> ADP + alpha-D-Glucose 6-phosphate (R01786, EC 2.7.1.2). Catalysed by glucokinase: LAW_01117.
2) alpha-D-Glucose 6-phosphate <=> D-Fructose 6-phosphate (R13199, EC 5.3.1.9). Catalysed by glucose-6-phosphate isomerase: pgi (LAW_00908).
3) D-Fructose 6-phosphate <=> D-Fructose 1,6-bisphosphate. ATP + D-Fructose 6-phosphate <=> ADP + D-Fructose 1,6-bisphosphate (R00756, EC 2.7.1.11). Catalysed by 6-phosphofructokinase 1: LAW_00051.
4) D-Fructose 1,6-bisphosphate <=> Glycerone phosphate + D-Glyceraldehyde 3-phosphate (R01068, EC 4.1.2.13). Catalysed by fructose-bisphosphate aldolase, class II: fba (LAW_00789).
5) Glycerone phosphate <=> D-Glyceraldehyde 3-phosphate. D-Glyceraldehyde 3-phosphate <=> Glycerone phosphate (R01015, EC 5.3.1.1). Catalysed by triosephosphate isomerase (TIM): tpiA (LAW_01174).
6) D-Glyceraldehyde 3-phosphate <=> 3-Phospho-D-glyceroyl phosphate. D-Glyceraldehyde 3-phosphate + Orthophosphate + NAD+ <=> 3-Phospho-D-glyceroyl phosphate + NADH + H+ (R01061, EC 1.2.1.12). Catalysed by glyceraldehyde 3-phosphate dehydrogenase (phosphorylating): gapA (LAW_00790), LAW_01161.
7) 3-Phospho-D-glyceroyl phosphate <=> 3-Phospho-D-glycerate. ATP + 3-Phospho-D-glycerate <=> ADP + 3-Phospho-D-glyceroyl phosphate (R01512, EC 2.7.2.3). Catalysed by phosphoglycerate kinase: pgk (LAW_00478).
8) 3-Phospho-D-glycerate <=> 2-Phospho-D-glycerate. 2-Phospho-D-glycerate <=> 3-Phospho-D-glycerate (R01518, EC 5.4.2.12). Catalysed by 2,3-bisphosphoglycerate-independent phosphoglycerate mutase: gmpA (LAW_01052).
9) 2-Phospho-D-glycerate <=> Phosphoenolpyruvate. 2-Phospho-D-glycerate <=> Phosphoenolpyruvate + H2O (R00658, EC 4.2.1.11). Catalysed by enolase 1/2/3: eno (LAW_00090).
10) Phosphoenolpyruvate <=> Pyruvate. ATP + Pyruvate <=> ADP + Phosphoenolpyruvate (R00200, EC 2.7.1.40). Catalysed by pyruvate kinase: pyk (LAW_01136).

[Pimeloyl-ACP biosynthesis, BioC-BioH pathway, malonyl-ACP => pimeloyl-ACP (module M00572, complete in this genome)]
1) Malonyl-[acyl-carrier protein] <=> Malonyl-[acp] methyl ester. S-Adenosyl-L-methionine + Malonyl-[acyl-carrier protein] <=> S-Adenosyl-L-homocysteine + Malonyl-[acp] methyl ester (R09543, EC 2.1.1.197). Catalysed by malonyl-CoA O-methyltransferase: bioC (LAW_00439).
2) Malonyl-[acp] methyl ester <=> 3-Ketoglutaryl-[acp] methyl ester. Malonyl-[acp] methyl ester + Malonyl-[acyl-carrier protein] <=> 3-Ketoglutaryl-[acp] methyl ester + CO2 + Acyl-carrier protein (R10115, EC 2.3.1.179). Catalysed by 3-oxoacyl-[acyl-carrier-protein] synthase II: LAW_00160.
3) 3-Ketoglutaryl-[acp] methyl ester <=> 3-Hydroxyglutaryl-[acp] methyl ester. 3-Ketoglutaryl-[acp] methyl ester + NADPH + H+ <=> 3-Hydroxyglutaryl-[acp] methyl ester + NADP+ (R10116, EC 1.1.1.100). Catalysed by 3-oxoacyl-[acyl-carrier protein] reductase: fabG, LAW_00435.
4) 3-Hydroxyglutaryl-[acp] methyl ester <=> Enoylglutaryl-[acp] methyl ester. 3-Hydroxyglutaryl-[acp] methyl ester <=> Enoylglutaryl-[acp] methyl ester + H2O (R10117, EC 4.2.1.59). Catalysed by 3-hydroxyacyl-[acyl-carrier-protein] dehydratase: fabZ.
5) Enoylglutaryl-[acp] methyl ester <=> Glutaryl-[acp] methyl ester. Enoylglutaryl-[acp] methyl ester + NADPH + H+ <=> Glutaryl-[acp] methyl ester + NADP+ (R10118, EC 1.3.1.10). Catalysed by enoyl-[acyl-carrier protein] reductase I: fabI.
6) Glutaryl-[acp] methyl ester <=> 3-Ketopimeloyl-[acp] methyl ester. Glutaryl-[acp] methyl ester + Malonyl-[acyl-carrier protein] <=> 3-Ketopimeloyl-[acp] methyl ester + CO2 + Acyl-carrier protein (R10119, EC 2.3.1.179). Catalysed by 3-oxoacyl-[acyl-carrier-protein] synthase II: LAW_00160.
7) 3-Ketopimeloyl-[acp] methyl ester <=> 3-Hydroxypimeloyl-[acp] methyl ester. 3-Ketopimeloyl-[acp] methyl ester + NADPH + H+ <=> 3-Hydroxypimeloyl-[acp] methyl ester + NADP+ (R10120, EC 1.1.1.100). Catalysed by 3-oxoacyl-[acyl-carrier protein] reductase: fabG, LAW_00435.
8) 3-Hydroxypimeloyl-[acp] methyl ester <=> Enoylpimeloyl-[acp] methyl ester. 3-Hydroxypimeloyl-[acp] methyl ester <=> Enoylpimeloyl-[acp] methyl ester + H2O (R10121, EC 4.2.1.59). Catalysed by 3-hydroxyacyl-[acyl-carrier-protein] dehydratase: fabZ.
9) Enoylpimeloyl-[acp] methyl ester <=> Pimeloyl-[acyl-carrier protein] methyl ester. Enoylpimeloyl-[acp] methyl ester + NADPH + H+ <=> Pimeloyl-[acyl-carrier protein] methyl ester + NADP+ (R10122, EC 1.3.1.10). Catalysed by enoyl-[acyl-carrier protein] reductase I: fabI.
10) Pimeloyl-[acyl-carrier protein] methyl ester <=> Pimeloyl-[acyl-carrier protein]. Pimeloyl-[acyl-carrier protein] methyl ester + H2O <=> Pimeloyl-[acyl-carrier protein] + Methanol (R09725, EC 3.1.1.85). Catalysed by pimeloyl-[acyl-carrier protein] methyl ester esterase: LAW_00438.

[C5 isoprenoid biosynthesis, non-mevalonate pathway (module M00096, complete in this genome)]
1) D-Glyceraldehyde 3-phosphate + Pyruvate <=> 1-Deoxy-D-xylulose 5-phosphate. Pyruvate + D-Glyceraldehyde 3-phosphate <=> 1-Deoxy-D-xylulose 5-phosphate + CO2 (R05636, EC 2.2.1.7). Catalysed by 1-deoxy-D-xylulose-5-phosphate synthase: dsx (LAW_00424).
2) 1-Deoxy-D-xylulose 5-phosphate <=> 2-C-Methyl-D-erythritol 4-phosphate. 2-C-Methyl-D-erythritol 4-phosphate + NADP+ <=> 1-Deoxy-D-xylulose 5-phosphate + NADPH + H+ (R05688, EC 1.1.1.267). Catalysed by 1-deoxy-D-xylulose-5-phosphate reductoisomerase: dxr (LAW_00401).
3) 2-C-Methyl-D-erythritol 4-phosphate <=> 4-(Cytidine 5'-diphospho)-2-C-methyl-D-erythritol. 2-C-Methyl-D-erythritol 4-phosphate + CTP <=> 4-(Cytidine 5'-diphospho)-2-C-methyl-D-erythritol + Diphosphate (R05633, EC 2.7.7.60). Catalysed by 2-C-methyl-D-erythritol 4-phosphate cytidylyltransferase / 2-C-methyl-D-erythritol 2,4-cyclodiphosphate synthase: LAW_00460.
4) 4-(Cytidine 5'-diphospho)-2-C-methyl-D-erythritol <=> 2-Phospho-4-(cytidine 5'-diphospho)-2-C-methyl-D-erythritol. 4-(Cytidine 5'-diphospho)-2-C-methyl-D-erythritol + ATP <=> 2-Phospho-4-(cytidine 5'-diphospho)-2-C-methyl-D-erythritol + ADP (R05634, EC 2.7.1.148). Catalysed by 4-diphosphocytidyl-2-C-methyl-D-erythritol kinase: ychB (LAW_00761).
5) 2-Phospho-4-(cytidine 5'-diphospho)-2-C-methyl-D-erythritol <=> 2-C-Methyl-D-erythritol 2,4-cyclodiphosphate. 2-Phospho-4-(cytidine 5'-diphospho)-2-C-methyl-D-erythritol <=> 2-C-Methyl-D-erythritol 2,4-cyclodiphosphate + CMP (R05637, EC 4.6.1.12). Catalysed by 2-C-methyl-D-erythritol 4-phosphate cytidylyltransferase / 2-C-methyl-D-erythritol 2,4-cyclodiphosphate synthase: LAW_00460.
6) 2-C-Methyl-D-erythritol 2,4-cyclodiphosphate <=> 1-Hydroxy-2-methyl-2-butenyl 4-diphosphate. 2-C-Methyl-D-erythritol 2,4-cyclodiphosphate + 2 Reduced ferredoxin <=> 1-Hydroxy-2-methyl-2-butenyl 4-diphosphate + H2O + 2 Oxidized ferredoxin (R08689, EC 1.17.7.1). Catalysed by (E)-4-hydroxy-3-methylbut-2-enyl-diphosphate synthase: LAW_00023. Alternatively: 1-Hydroxy-2-methyl-2-butenyl 4-diphosphate + H2O + Oxidized flavodoxin <=> 2-C-Methyl-D-erythritol 2,4-cyclodiphosphate + Reduced flavodoxin (R10859, EC 1.17.7.3). Catalysed by (E)-4-hydroxy-3-methylbut-2-enyl-diphosphate synthase: LAW_00023.
7) 1-Hydroxy-2-methyl-2-butenyl 4-diphosphate <=> Isopentenyl diphosphate. 1-Hydroxy-2-methyl-2-butenyl 4-diphosphate + 2 Reduced ferredoxin + 2 H+ <=> Isopentenyl diphosphate + 2 Oxidized ferredoxin + H2O (R05884, EC 1.17.7.4). Catalysed by 4-hydroxy-3-methylbut-2-en-1-yl diphosphate reductase: lytB (LAW_00754).
8) Isopentenyl diphosphate <=> Dimethylallyl diphosphate (R01123, EC 5.3.3.2). Catalysed by isopentenyl-diphosphate Delta-isomerase: LAW_01176.

[Lysine biosynthesis, DAP aminotransferase pathway, aspartate => lysine (module M00527, complete in this genome)]
1) L-Aspartate <=> 4-Phospho-L-aspartate. ATP + L-Aspartate <=> ADP + 4-Phospho-L-aspartate (R00480, EC 2.7.2.4). Catalysed by aspartate kinase: lysC (LAW_01039).
2) 4-Phospho-L-aspartate <=> L-Aspartate 4-semialdehyde. L-Aspartate 4-semialdehyde + Orthophosphate + NADP+ <=> 4-Phospho-L-aspartate + NADPH + H+ (R02291, EC 1.2.1.11). Catalysed by aspartate-semialdehyde dehydrogenase: asd (LAW_00984).
3) L-Aspartate 4-semialdehyde <=> (2S,4S)-4-Hydroxy-2,3,4,5-tetrahydrodipicolinate. L-Aspartate 4-semialdehyde + Pyruvate <=> (2S,4S)-4-Hydroxy-2,3,4,5-tetrahydrodipicolinate + H2O (R10147, EC 4.3.3.7). Catalysed by 4-hydroxy-tetrahydrodipicolinate synthase: dapA_2 (LAW_00925).
4) (2S,4S)-4-Hydroxy-2,3,4,5-tetrahydrodipicolinate <=> 2,3,4,5-Tetrahydrodipicolinate. 2,3,4,5-Tetrahydrodipicolinate + NAD+ + H2O <=> (2S,4S)-4-Hydroxy-2,3,4,5-tetrahydrodipicolinate + NADH + H+ (R04198, EC 1.17.1.8). Catalysed by 4-hydroxy-tetrahydrodipicolinate reductase: dapB (LAW_00251). Alternatively: 2,3,4,5-Tetrahydrodipicolinate + NADP+ + H2O <=> (2S,4S)-4-Hydroxy-2,3,4,5-tetrahydrodipicolinate + NADPH + H+ (R04199, EC 1.17.1.8). Catalysed by 4-hydroxy-tetrahydrodipicolinate reductase: dapB.
5) 2,3,4,5-Tetrahydrodipicolinate <=> LL-2,6-Diaminoheptanedioate. LL-2,6-Diaminoheptanedioate + 2-Oxoglutarate <=> 2,3,4,5-Tetrahydrodipicolinate + L-Glutamate + H2O (R07613, EC 2.6.1.83). Catalysed by LL-diaminopimelate aminotransferase: aspC (LAW_00450).
6) LL-2,6-Diaminoheptanedioate <=> meso-2,6-Diaminoheptanedioate (R02735, EC 5.1.1.7). Catalysed by diaminopimelate epimerase: dapF (LAW_00924).
7) meso-2,6-Diaminoheptanedioate <=> L-Lysine. meso-2,6-Diaminoheptanedioate <=> L-Lysine + CO2 (R00451, EC 4.1.1.20). Catalysed by diaminopimelate decarboxylase: lysA (LAW_00571).

[Deoxyribonucleotide biosynthesis, ADP/GDP/CDP/UDP => dATP/dGTP/dCTP/dUTP (module M00053, complete in this genome)]
1) ADP <=> dADP. dADP + Thioredoxin disulfide + H2O <=> Thioredoxin + ADP (R02017, EC 1.17.4.1). Catalysed by ribonucleoside-diphosphate reductase alpha chain: nrdA (LAW_00490); ribonucleoside-diphosphate reductase beta chain: nrdB (LAW_00491).
2) dADP <=> dATP. ATP + dADP <=> ADP + dATP (R01137, EC 2.7.4.6). Catalysed by nucleoside-diphosphate kinase: ndk (LAW_01163).
3) New starting compound: GDP <=> dGDP. dGDP + Thioredoxin disulfide + H2O <=> GDP + Thioredoxin (R02019, EC 1.17.4.1). Catalysed by ribonucleoside-diphosphate reductase alpha chain: nrdA; ribonucleoside-diphosphate reductase beta chain: nrdB.
4) dGDP <=> dGTP. ATP + dGDP <=> ADP + dGTP (R01857, EC 2.7.4.6). Catalysed by nucleoside-diphosphate kinase: ndk.
5) New starting compound: CDP <=> dCDP. dCDP + Thioredoxin disulfide + H2O <=> Thioredoxin + CDP (R02024, EC 1.17.4.1). Catalysed by ribonucleoside-diphosphate reductase alpha chain: nrdA; ribonucleoside-diphosphate reductase beta chain: nrdB.
6) dCDP <=> dCTP. ATP + dCDP <=> ADP + dCTP (R02326, EC 2.7.4.6). Catalysed by nucleoside-diphosphate kinase: ndk.
7) New starting compound: UDP <=> dUDP. dUDP + Thioredoxin disulfide + H2O <=> Thioredoxin + UDP (R02018, EC 1.17.4.1). Catalysed by ribonucleoside-diphosphate reductase alpha chain: nrdA; ribonucleoside-diphosphate reductase beta chain: nrdB.
8) dUDP <=> dUTP. ATP + dUDP <=> ADP + dUTP (R02331, EC 2.7.4.6). Catalysed by nucleoside-diphosphate kinase: ndk.

[PreQ1 biosynthesis, GTP => 7-Aminomethyl-7-deazaguanine (module M00988, complete in this genome)]
1) GTP <=> Formamidopyrimidine nucleoside triphosphate. GTP + H2O <=> Formamidopyrimidine nucleoside triphosphate (R00428, EC 3.5.4.16). Catalysed by GTP cyclohydrolase IB: LAW_01132.
2) Formamidopyrimidine nucleoside triphosphate <=> 2,5-Diaminopyrimidine nucleoside triphosphate. Formamidopyrimidine nucleoside triphosphate + H2O <=> 2,5-Diaminopyrimidine nucleoside triphosphate + Formate (R05046, EC 3.5.4.16). Catalysed by GTP cyclohydrolase IB: LAW_01132.
3) 2,5-Diaminopyrimidine nucleoside triphosphate <=> 2,5-Diamino-6-(5'-triphosphoryl-3',4'-trihydroxy-2'-oxopentyl)-amino-4-oxopyrimidine (R05048, EC 3.5.4.16). Catalysed by GTP cyclohydrolase IB: LAW_01132.
4) 2,5-Diamino-6-(5'-triphosphoryl-3',4'-trihydroxy-2'-oxopentyl)-amino-4-oxopyrimidine <=> 7,8-Dihydroneopterin 3'-triphosphate. 7,8-Dihydroneopterin 3'-triphosphate + H2O <=> 2,5-Diamino-6-(5'-triphosphoryl-3',4'-trihydroxy-2'-oxopentyl)-amino-4-oxopyrimidine (R04639, EC 3.5.4.16). Catalysed by GTP cyclohydrolase IB: LAW_01132.
5) 7,8-Dihydroneopterin 3'-triphosphate <=> 6-Carboxy-5,6,7,8-tetrahydropterin. 7,8-Dihydroneopterin 3'-triphosphate + H2O <=> 6-Carboxy-5,6,7,8-tetrahydropterin + Acetaldehyde + Triphosphate (R09959, EC 4.1.2.50). Catalysed by 6-pyruvoyltetrahydropterin/6-carboxytetrahydropterin synthase: LAW_00266.
6) 6-Carboxy-5,6,7,8-tetrahydropterin <=> 7-Carboxy-7-carbaguanine. 6-Carboxy-5,6,7,8-tetrahydropterin <=> 7-Carboxy-7-carbaguanine + Ammonia (R10002, EC 4.3.99.3). Catalysed by 7-carboxy-7-deazaguanine synthase: LAW_00827.
7) 7-Carboxy-7-carbaguanine <=> 7-Cyano-7-carbaguanine. 2 ATP + Ammonia + 7-Carboxy-7-carbaguanine <=> 2 AMP + 2 Diphosphate + 7-Cyano-7-carbaguanine (R09978, EC 6.3.4.20). Catalysed by 7-cyano-7-deazaguanine synthase: LAW_00828.
8) 7-Cyano-7-carbaguanine <=> 7-Aminomethyl-7-carbaguanine. 7-Aminomethyl-7-carbaguanine + 2 NADP+ <=> 7-Cyano-7-carbaguanine + 2 NADPH + 2 H+ (R07605, EC 1.7.1.13). Catalysed by 7-cyano-7-deazaguanine reductase: LAW_00088.

[UDP-MurNAc biosynthesis, Fru-6P => UDP-MurNAc (module M00995, complete in this genome)]
1) D-Fructose 6-phosphate <=> D-Glucosamine 6-phosphate. L-Glutamine + D-Fructose 6-phosphate <=> L-Glutamate + D-Glucosamine 6-phosphate (R00768, EC 2.6.1.16). Catalysed by glutamine---fructose-6-phosphate transaminase (isomerizing): glmS (LAW_00684).
2) D-Glucosamine 6-phosphate <=> alpha-D-Glucosamine 1-phosphate. alpha-D-Glucosamine 1-phosphate <=> D-Glucosamine 6-phosphate (R02060, EC 5.4.2.10). Catalysed by phosphoglucosamine mutase: glmM (LAW_00195).
3) alpha-D-Glucosamine 1-phosphate <=> N-Acetyl-alpha-D-glucosamine 1-phosphate. Acetyl-CoA + alpha-D-Glucosamine 1-phosphate <=> CoA + N-Acetyl-alpha-D-glucosamine 1-phosphate (R05332, EC 2.3.1.157). Catalysed by bifunctional UDP-N-acetylglucosamine pyrophosphorylase / glucosamine-1-phosphate N-acetyltransferase: glmU (LAW_00829).
4) N-Acetyl-alpha-D-glucosamine 1-phosphate <=> UDP-N-acetyl-alpha-D-glucosamine. UTP + N-Acetyl-alpha-D-glucosamine 1-phosphate <=> Diphosphate + UDP-N-acetyl-alpha-D-glucosamine (R00416, EC 2.7.7.23). Catalysed by bifunctional UDP-N-acetylglucosamine pyrophosphorylase / glucosamine-1-phosphate N-acetyltransferase: glmU.
5) UDP-N-acetyl-alpha-D-glucosamine <=> UDP-N-acetyl-3-(1-carboxyvinyl)-D-glucosamine. Phosphoenolpyruvate + UDP-N-acetyl-alpha-D-glucosamine <=> UDP-N-acetyl-3-(1-carboxyvinyl)-D-glucosamine + Orthophosphate (R00660, EC 2.5.1.7). Catalysed by UDP-N-acetylglucosamine 1-carboxyvinyltransferase: murA (LAW_00868).
6) UDP-N-acetyl-3-(1-carboxyvinyl)-D-glucosamine <=> UDP-N-acetylmuramate. UDP-N-acetylmuramate + NAD+ <=> UDP-N-acetyl-3-(1-carboxyvinyl)-D-glucosamine + NADH + H+ (R03191, EC 1.3.1.98). Catalysed by UDP-N-acetylmuramate dehydrogenase: murB (LAW_01148). Alternatively: UDP-N-acetylmuramate + NADP+ <=> UDP-N-acetyl-3-(1-carboxyvinyl)-D-glucosamine + NADPH + H+ (R03192, EC 1.3.1.98). Catalysed by UDP-N-acetylmuramate dehydrogenase: murB.

[Pyrimidine deoxyribonucleotide biosynthesis, UDP => dTTP (module M00938, complete in this genome)]
1) UDP <=> dUDP. Reaction R02018 (nrdA, nrdB), as in step 7 of module M00053.
2) dUDP <=> dUTP. Reaction R02331 (ndk), as in step 8 of module M00053.
3) dUTP <=> dUMP. dUTP + H2O <=> dUMP + Diphosphate (R02100, EC 3.6.1.23). Catalysed by dUTP diphosphatase: dut (LAW_00087).
4) dUMP <=> dTMP. 5,10-Methylenetetrahydrofolate + dUMP + NADPH + H+ <=> Tetrahydrofolate + dTMP + NADP+ (R06613, EC 2.1.1.148). Catalysed by thymidylate synthase (FAD): thyX (LAW_01225).
5) dTMP <=> dTDP. ATP + dTMP <=> ADP + dTDP (R02094, EC 2.7.4.9). Catalysed by dTMP kinase: tmk (LAW_00786).
6) dTDP <=> dTTP. ATP + dTDP <=> ADP + dTTP (R02093, EC 2.7.4.6). Catalysed by nucleoside-diphosphate kinase: ndk.

[Ornithine biosynthesis, glutamate => ornithine (module M00028, complete in this genome)]
1) L-Glutamate <=> N-Acetyl-L-glutamate. Acetyl-CoA + L-Glutamate <=> CoA + N-Acetyl-L-glutamate (R00259, EC 2.3.1.1). Catalysed by glutamate N-acetyltransferase / amino-acid N-acetyltransferase: argJ (LAW_00740).
2) N-Acetyl-L-glutamate <=> N-Acetyl-L-glutamate 5-phosphate. ATP + N-Acetyl-L-glutamate <=> ADP + N-Acetyl-L-glutamate 5-phosphate (R02649, EC 2.7.2.8). Catalysed by acetylglutamate kinase: argB (LAW_00345).
3) N-Acetyl-L-glutamate 5-phosphate <=> N-Acetyl-L-glutamate 5-semialdehyde. N-Acetyl-L-glutamate 5-semialdehyde + Orthophosphate + NADP+ <=> N-Acetyl-L-glutamate 5-phosphate + NADPH + H+ (R03443, EC 1.2.1.38). Catalysed by N-acetyl-gamma-glutamyl-phosphate reductase: LAW_00098.
4) N-Acetyl-L-glutamate 5-semialdehyde <=> N-Acetylornithine. N-Acetylornithine + 2-Oxoglutarate <=> N-Acetyl-L-glutamate 5-semialdehyde + L-Glutamate (R02283, EC 2.6.1.11). Catalysed by acetylornithine/N-succinyldiaminopimelate aminotransferase: LAW_00086.
5) N-Acetylornithine <=> L-Ornithine. N-Acetylornithine + L-Glutamate <=> L-Ornithine + N-Acetyl-L-glutamate (R02282, EC 2.3.1.35). Catalysed by glutamate N-acetyltransferase / amino-acid N-acetyltransferase: argJ.

[Guanine ribonucleotide biosynthesis, IMP => GDP,GTP (module M00050, complete in this genome)]
1) IMP <=> Xanthosine 5'-phosphate. IMP + NAD+ + H2O <=> Xanthosine 5'-phosphate + NADH + H+ (R01130, EC 1.1.1.205). Catalysed by IMP dehydrogenase: guaB (LAW_00610).
2) Xanthosine 5'-phosphate <=> GMP. ATP + Xanthosine 5'-phosphate + Ammonia <=> AMP + Diphosphate + GMP (R01230, EC 6.3.5.2). Catalysed by GMP synthase (glutamine-hydrolysing): guaA (LAW_00609). Alternatively: ATP + Xanthosine 5'-phosphate + L-Glutamine + H2O <=> AMP + Diphosphate + GMP + L-Glutamate (R01231, EC 6.3.5.2). Catalysed by GMP synthase (glutamine-hydrolysing): guaA.
3) GMP <=> GDP. ATP + GMP <=> ADP + GDP (R00332, EC 2.7.4.8). Catalysed by guanylate kinase: gmk (LAW_00321).
4) GDP <=> GTP. ATP + GDP <=> ADP + GTP (R00330, EC 2.7.4.6). Catalysed by nucleoside-diphosphate kinase: ndk.

[Pyrimidine ribonucleotide biosynthesis, UMP => UDP/UTP,CDP/CTP (module M00052, complete in this genome)]
1) UMP <=> UDP. ATP + UMP <=> ADP + UDP (R00158, EC 2.7.4.22). Catalysed by uridylate kinase: pyrH (LAW_00397).
2) UDP <=> UTP. ATP + UDP <=> ADP + UTP (R00156, EC 2.7.4.6). Catalysed by nucleoside-diphosphate kinase: ndk.
3) UTP <=> CTP. ATP + UTP + Ammonia <=> ADP + Orthophosphate + CTP (R00571, EC 6.3.4.2). Catalysed by CTP synthase: pyrG (LAW_00465). Alternatively: ATP + UTP + L-Glutamine + H2O <=> ADP + Orthophosphate + CTP + L-Glutamate (R00573, EC 6.3.4.2). Catalysed by CTP synthase: pyrG.
4) CTP <=> CDP. ATP + CDP <=> ADP + CTP (R00570, EC 2.7.4.6). Catalysed by nucleoside-diphosphate kinase: ndk.

[ADP-LDmanHep biosynthesis, sedoheptulose-7P => ADP-LDmanHep (module M00064, complete in this genome)]
1) Sedoheptulose 7-phosphate <=> D-glycero-beta-D-manno-Heptose 7-phosphate (R05645, EC 5.3.1.28). Catalysed by D-sedoheptulose 7-phosphate isomerase: gmhA (LAW_01047), LAW_10019, LAW_30019.
